One subsystem of SRR9222246.asm1 (Gibbons-Lab/2021_microbiome_course_data), a genome-scale metabolic model of an organism or community that the file does not name: 12 reactions and 7 genes.
The model file names no subsystems; reactions are grouped by the subsystem or pathway that their identifiers have in BiGG, VMH, KEGG or MetaCyc, so a group may be only a fragment of its pathway.

- H2O + Two linked disacharide pentapeptide and tripeptide murein units (uncrosslinked, middle of chain) -> D-Alanine + Two linked disacharide tetrapeptide and tripeptide murein units (uncrosslinked, middle of chain) in the periplasm. Murein D,D-carboxypeptidase (murein5p3p) (periplasm) (EC 3.4.16.4), encoded by k141_26_22 or k141_49_9. MetaNetX MNXR143209.
- H2O + Two linked disacharide tetrapeptide and tripeptide murein units (uncrosslinked, middle of chain) -> D-Alanine + Two linked disacharide tripeptide murein units (uncrosslinked, middle of chain) in the periplasm. Murein L,D-carboxypeptidase (murein4p3p) (periplasm) (EC 3.4.17.13), no gene assigned. MetaNetX MNXR143240.
- 2 Undecaprenyl-diphospho-N-acetylmuramoyl-(N-acetylglucosamine)-L-ala-D-glu-meso-2,6-diaminopimeloyl-D-ala-D-ala [cytosol] -> 2 H+ [cytosol] + Two linked disacharide pentapeptide murein units (uncrosslinked, middle of chain) [periplasm] + 2 Undecaprenyl diphosphate [cytosol]. Murein polymerizing transglycosylase, encoded by k141_141_101 or k141_141_78 or k141_46_2 or (k141_141_101 and k141_46_2) or (k141_141_78 and k141_46_2) or (k141_46_2 and k141_92_2). MetaNetX MNXR143249.
- Two linked disacharide pentapeptide murein units (uncrosslinked, middle of chain) -> D-Alanine + Two disacharide linked murein units, pentapeptide crosslinked tetrapeptide (A2pm->D-ala) (middle of chain) in the periplasm. Murein crosslinking transpeptidase 1A:(A2pm->D-ala) (periplasm), encoded by k141_141_101 or k141_141_78 or k141_26_49 or (k141_141_101 and k141_26_49). MetaNetX MNXR101426.
- H2O + Two disacharide linked murein units, pentapeptide crosslinked tetrapeptide (A2pm->D-ala) (middle of chain) -> D-Alanine + Two disacharide linked murein units, tetrapeptide corsslinked tetrapeptide (A2pm->D-ala) (middle of chain) in the periplasm. Murein D,D-carboxypeptidase (murein5px4p) (periplasm) (EC 3.4.16.4), encoded by k141_26_22 or k141_49_9. MetaNetX MNXR143206.
- Two linked disacharide pentapeptide murein units (uncrosslinked, middle of chain) -> D-Alanyl-D-alanine + Two disacharide linked murein units, pentapeptide corsslinked tripeptide (A2pm->A2pm) (middle of chain) in the periplasm. Murein crosslinking transpeptidase 1B:(A2pm->A2pm) (periplasm), encoded by k141_141_101 or k141_141_78. MetaNetX MNXR143204.
- H2O + Two linked disacharide pentapeptide murein units (uncrosslinked, middle of chain) -> D-Alanine + Two linked disacharide pentapeptide and tetrapeptide murein units (uncrosslinked, middle of chain) in the periplasm. Murein D,D-carboxypeptidase (murein5p5p) (periplasm) (EC 3.4.16.4), encoded by k141_26_22 or k141_49_9. MetaNetX MNXR101431.
- H2O + Two linked disacharide pentapeptide and tetrapeptide murein units (uncrosslinked, middle of chain) -> D-Alanine + Two linked disacharide tetrapeptide murein units (uncrosslinked, middle of chain) in the periplasm. Murein D,D-carboxypeptidase (murein5p4p) (periplasm) (EC 3.4.16.4), encoded by k141_26_22 or k141_49_9. MetaNetX MNXR143208.
- H2O + Two linked disacharide tetrapeptide murein units (uncrosslinked, middle of chain) -> D-Alanine + Two linked disacharide tetrapeptide and tripeptide murein units (uncrosslinked, middle of chain) in the periplasm. Murein L,D-carboxypeptidase (murein4p4p) (periplasm) (EC 3.4.17.13), no gene assigned. MetaNetX MNXR143238.
- Two linked disacharide pentapeptide murein units (uncrosslinked, middle of chain) [periplasm] + Undecaprenyl-diphospho-N-acetylmuramoyl-(N-acetylglucosamine)-L-ala-D-glu-meso-2,6-diaminopimeloyl-D-ala-D-ala [cytosol] -> H+ [cytosol] + Three linked disacharide pentapeptide murein units (uncrosslinked, middle of chain) [periplasm] + Undecaprenyl diphosphate [cytosol]. Murein polymerizing transglycosylase 2 (three linked units), encoded by k141_141_101 or k141_141_78 or k141_46_2 or (k141_141_101 and k141_46_2) or (k141_141_78 and k141_46_2) or (k141_46_2 and k141_92_2). MetaNetX MNXR143250.
- Three linked disacharide pentapeptide murein units (uncrosslinked, middle of chain) -> 2 D-Alanine + Three disacharide linked murein units (pentapeptide crosslinked tetrapeptide (A2pm->D-ala) tetrapeptide corsslinked tetrapeptide (A2pm->D-ala)) (middle of chain) in the periplasm. Murein crosslinking transpeptidase 1A:(A2pm->D-ala) (periplasm), encoded by k141_141_101 or k141_141_78 or k141_26_49 or (k141_141_101 and k141_26_49). MetaNetX MNXR143205.
- H2O + Three disacharide linked murein units (pentapeptide crosslinked tetrapeptide (A2pm->D-ala) tetrapeptide corsslinked tetrapeptide (A2pm->D-ala)) (middle of chain) -> D-Alanine + Three disacharide linked murein units (tetrapeptide crosslinked tetrapeptide (A2pm->D-ala) & tetrapeptide corsslinked tetrapeptide (A2pm->D-ala)) (middle of chain) in the periplasm. Murein D,D-carboxypeptidase (murein5px4px4p) (periplasm) (EC 3.4.16.4), encoded by k141_26_22 or k141_49_9. MetaNetX MNXR143207.

Subsystem: Murein Biosynthesis